Pathway: Oxidative phosphorylation - Rhizobium etli bv. phaseoli IE4803
KEGG pathway rep00190
Organism: Rhizobium etli bv. phaseoli IE4803 (Prokaryotes > Bacteria > Alphaproteobacteria > Rhizobium)
Derived from the reference map by orthology, which does not show that the pathway is active here.
Class: Metabolism > Energy metabolism

[Reactions]
* Ubiquinone + NADH + H+ => Ubiquinol + NAD+. Ubiquinone + NADH + H+ + 4 H+ <=> Ubiquinol + NAD+ + 4 H+ (R11945, EC 7.1.1.2). Catalysed by NADH-quinone oxidoreductase subunit A: nuoA-1 (IE4803_CH01602), nuoA-2 (IE4803_CH03623); NADH-quinone oxidoreductase subunit B: nuoB-1 (IE4803_CH01603), nuoB-2 (IE4803_CH02663), nuoB-3 (IE4803_CH03624); NADH-quinone oxidoreductase subunit C: nuoC-1 (IE4803_CH01604).

[Modules complete in this genome]
* Cytochrome c oxidase, cbb3-type (M00156)
* Cytochrome bd ubiquinol oxidase (M00153)
* NADH:quinone oxidoreductase, prokaryotes (M00144)
* Succinate dehydrogenase, prokaryotes (M00149)
* Cytochrome bc1 complex respiratory unit (M00151)
* Cytochrome c oxidase, prokaryotes (M00155)
* Cytochrome o ubiquinol oxidase (M00417)
* F-type ATPase, prokaryotes and chloroplasts (M00157)
